One subsystem of output_orthofinder_from_IAI1 (PaulineGHG/aucomana), a genome-scale metabolic model of an organism or community that the file does not name: 3 reactions and 14 genes.

1. respiratory NADH dehydrogenase 2/cupric reductase
   5 H+ [cytosol] + a ubiquinone [cytosol] + NADH [cytosol] <-> 4 H+ [extracellular] + NAD+ [cytosol] + an ubiquinol [cytosol]
   Genes: (EC042_2526) or (EC042_1179) or (EC042_2522) or (EC042_2527) or (EC042_2524) or (EC042_2525) or (EC042_2528)

2. cytochrome d terminal oxidase
   2 an ubiquinol + dioxygen -> 2 a ubiquinone + 2 H2O  (cytosol)
   Genes: (EC042_0760) or (EC042_0759) or (EC042_3518)

3. fumarate reductase (anaerobic)
   a ubiquinone + succinate -> an ubiquinol + fumarate  (cytosol)
   Genes: (EC042_4629) or (EC042_4630) or (EC042_0742) or (EC042_0741)

Genes: EC042_2526, EC042_1179, EC042_2522, EC042_2527, EC042_2524, EC042_2525, EC042_2528, EC042_0760, EC042_0759, EC042_3518, EC042_4629, EC042_4630, EC042_0742, EC042_0741

Subsystem: aerobic respiration III (alternative oxidase pathway)